Lactobacillus brevis strain TMW 1.2113 (Tjmoutinho/Lactobacillus): Reactions with no subsystem (part 1 of 3)
Organism: Levilactobacillus brevis
304 reactions and 230 genes.

1. N-Acyl-L-aspartate amidohydrolase (rxn00390_c), EC 3.5.1.15
   H2O + N-Acyl-L-aspartate <-> L-Aspartate + Carboxylic acid  (cytosol)
   Genes: 1580__SBML_DOTvSBML_DOT__peg_._1505 or 1580__SBML_DOTvSBML_DOT__peg_._2399

2. aminopeptidase (rxn12637_c), EC 3.4.13.18
   H2O + gly-asp-L <-> Glycine + L-Aspartate  (cytosol)
   Genes: (1580__SBML_DOTvSBML_DOT__peg_._428 or 1580__SBML_DOTvSBML_DOT__peg_._518) or 1580__SBML_DOTvSBML_DOT__peg_._1611

3. Gly-Phe aminopeptidase (rxn12846_c), EC 3.4.11.2
   H2O + Gly-Phe <-> Glycine + L-Phenylalanine  (cytosol)
   Genes: (1580__SBML_DOTvSBML_DOT__peg_._428 or 1580__SBML_DOTvSBML_DOT__peg_._518) or 1580__SBML_DOTvSBML_DOT__peg_._1611

4. aminopeptidase (rxn12641_c), EC 3.4.13.18
   H2O + L-alanylglycine <-> Glycine + L-Alanine  (cytosol)
   Genes: (1580__SBML_DOTvSBML_DOT__peg_._428 or 1580__SBML_DOTvSBML_DOT__peg_._518) or 1580__SBML_DOTvSBML_DOT__peg_._1611

5. Gly-Try aminopeptidase (rxn12847_c), EC 3.4.11.2
   H2O + Gly-Tyr <-> Glycine + L-Tyrosine  (cytosol)
   Genes: (1580__SBML_DOTvSBML_DOT__peg_._428 or 1580__SBML_DOTvSBML_DOT__peg_._518) or 1580__SBML_DOTvSBML_DOT__peg_._1611

6. aminopeptidase (rxn12646_c), EC 3.4.13.18
   H2O + Gly-Gln <-> Glycine + L-Glutamine  (cytosol)
   Genes: (1580__SBML_DOTvSBML_DOT__peg_._428 or 1580__SBML_DOTvSBML_DOT__peg_._518) or 1580__SBML_DOTvSBML_DOT__peg_._1611

7. Gly-Cys aminopeptidase (rxn12844_c), EC 3.4.11.2
   H2O + Gly-Cys <-> Glycine + L-Cysteine  (cytosol)
   Genes: (1580__SBML_DOTvSBML_DOT__peg_._428 or 1580__SBML_DOTvSBML_DOT__peg_._518) or 1580__SBML_DOTvSBML_DOT__peg_._1611

8. methionyl aminopeptidase (rxn12634_c)
   H2O + gly-glu-L <-> L-Glutamate + Glycine  (cytosol)
   Genes: (1580__SBML_DOTvSBML_DOT__peg_._428 or 1580__SBML_DOTvSBML_DOT__peg_._518) or 1580__SBML_DOTvSBML_DOT__peg_._1611

9. 10-Formyltetrahydrofolate:L-glutamate ligase (ADP-forming) (rxn01210_c), EC 6.3.2.12, 6.3.2.17
   ATP + L-Glutamate + 10-Formyltetrahydrofolate -> ADP + Phosphate + H+ + 10-Formyl-THF-L-glutamate  (cytosol)
   Genes: 1580__SBML_DOTvSBML_DOT__peg_._1801 and 1580__SBML_DOTvSBML_DOT__peg_._1801

10. methionyl aminopeptidase (rxn12640_c)
   H2O + ala-L-glu-L <-> L-Glutamate + L-Alanine  (cytosol)
   Genes: (1580__SBML_DOTvSBML_DOT__peg_._428 or 1580__SBML_DOTvSBML_DOT__peg_._518) or 1580__SBML_DOTvSBML_DOT__peg_._1611

11. 4-Hydroxy-L-glutamate:2-oxoglutarate aminotransferase (rxn02339_c), EC 2.6.1.23
   2-Oxoglutarate + 4-Hydroxy-L-glutamate <-> L-Glutamate + 4-Hydroxy-2-oxoglutarate  (cytosol)
   Genes: 1580__SBML_DOTvSBML_DOT__peg_._1459 or 1580__SBML_DOTvSBML_DOT__peg_._1460 or 1580__SBML_DOTvSBML_DOT__peg_._409

12. ATP:L-glutamate 1-phosphotransferase (rxn00181_c), EC 2.7.2.13
   ATP + L-Glutamate + H+ <-> ADP + L-Glutamyl 1-phosphate  (cytosol)
   Genes: 1580__SBML_DOTvSBML_DOT__peg_._1943

13. GramPositiveBiomass auto biomass (bio1)
   41.2914 ATP + 0.00793966 NAD + 0.00793966 NADP + 0.00793966 CoA + 0.00793966 FAD + 0.00793966 Pyridoxal phosphate + 0.00793966 S-Adenosyl-L-methionine + 0.261005 L-Glutamate + 0.00793966 Heme + 0.00793966 Mn2+ + 0.409331 Glycine + 0.00793966 Zn2+ + 0.267561 L-Alanine + 0.0424026 GTP + 0.323695 L-Lysine + 0.148326 L-Aspartate + 0.00793966 GSH + 0.00793966 Sulfate + 0.193398 L-Arginine + 0.0261242 CTP + 0.261005 L-Glutamine + 0.216753 L-Serine + 0.00793966 TPP + 0.00793966 Cu2+ + 0.113498 L-Methionine + 0.0282247 UTP + 0.00793966 Ca2+ + 0.0544956 L-Tryptophan + 0.176189 L-Phenylalanine + 41.257 H+ + 0.11104 L-Tyrosine + 0.056954 L-Cysteine + 0.00793966 Tetrahydrofolate + 0.00793966 Cl- + 0.34746 L-Leucine + 0.0145821 dATP + 0.00793966 Putrescine + 0.0819482 L-Histidine + 0.161028 L-Proline + 0.148326 L-Asparagine + 0.00793966 Co2+ + 0.307716 L-Valine + 0.186842 L-Threonine + 0.00793966 Calomide + 0.00793966 10-Formyltetrahydrofolate + 0.00793966 K+ + 0.00793966 Riboflavin + 0.0122924 dGTP + 0.00793966 Mg + 0.00793966 Spermidine + 0.270429 L-Isoleucine + 0.00793966 5-Methyltetrahydrofolate + 0.0122924 dCTP + 0.0145821 TTP + 0.00793966 Siroheme + 0.00180606 Bactoprenyl diphosphate + 0.00793966 Fe2+ + 0.00793966 fe3 + 0.00180606 tcam + 0.00793966 ACP + 0.00793966 2-Demethylmenaquinone 8 + 0.00793966 Menaquinone 8 + 0.00858713 phosphatidylethanolamine dioctadecanoyl + 0.00858713 Phosphatidylglycerol dioctadecanoyl + 0.00793966 Ubiquinone-8 + 0.00180606 Peptidoglycan polymer (n subunits) + 0.00180606 glycerol teichoic acid (n=45), linked, unsubstituted + 0.00180606 glycerol teichoic acid (n=45), linked, D-ala substituted + 0.00180606 glycerol teichoic acid (n=45), linked, glucose substituted + 0.00858713 Diisoheptadecanoylphosphatidylethanolamine + 0.00858713 Dianteisoheptadecanoylphosphatidylethanolamine + 0.00858713 Diisoheptadecanoylphosphatidylglycerol + 0.00858713 Dianteisoheptadecanoylphosphatidylglycerol + 0.00180606 Stearoyllipoteichoic acid (n=24), linked, unsubstituted + 0.00180606 Isoheptadecanoyllipoteichoic acid (n=24), linked, unsubstituted + 0.00180606 Anteisoheptadecanoyllipoteichoic acid (n=24), linked, unsubstituted + 0.00180606 Stearoyllipoteichoic acid (n=24), linked, glucose substituted + 0.00180606 Isoheptadecanoyllipoteichoic acid (n=24), linked, glucose substituted + 0.00180606 Anteisoheptadecanoyllipoteichoic acid (n=24), linked, glucose substituted + 0.00180606 Stearoyllipoteichoic acid (n=24), linked, N-acetyl-D-glucosamine + 0.00180606 Isoheptadecanoyllipoteichoic acid (n=24), linked, N-acetyl-D-glucosamine + 0.00180606 Anteisoheptadecanoyllipoteichoic acid (n=24), linked, N-acetyl-D-glucosamine + 0.00180606 Stearoyllipoteichoic acid (n=24), linked, D-alanine substituted + 0.00180606 Isoheptadecanoyllipoteichoic acid (n=24), linked, D-alanine substituted + 0.00180606 Anteisoheptadecanoyllipoteichoic acid (n=24), linked, D-alanine substituted + 0.00858713 Stearoylcardiolipin (B. subtilis) + 0.00858713 Isoheptadecanoylcardiolipin (B. subtilis) + 0.00858713 Anteisoheptadecanoylcardiolipin (B. subtilis) + Protein biosynthesis + DNA replication + RNA transcription -> 45.354 H2O + 41.257 ADP + 41.2491 Phosphate + 0.184895 PPi + 0.00793966 Dimethylbenzimidazole + 0.00793966 Cobinamide + Biomass + 0.00793966 apo-ACP + 0.00722423 Peptidoglycan polymer (n-1 subunits)  (cytosol)

14. Teichoic acid (glucose substituted) export (rxn10195_c), EC 3.6.3.40
   Prenol-45n teichoic acid-glucose substituted + Peptidoglycan polymer (n-1 subunits) <-> H+ + Undecaprenylphosphate + glycerol teichoic acid (n=45), linked, glucose substituted  (cytosol)
   Genes: 1580__SBML_DOTvSBML_DOT__peg_._1317 and 1580__SBML_DOTvSBML_DOT__peg_._1907

15. Teichoic acid (unsubstituted) export (rxn10194_c), EC 3.6.3.40
   Prenol-45n teichoic acid + Peptidoglycan polymer (n-1 subunits) <-> H+ + Undecaprenylphosphate + glycerol teichoic acid (n=45), linked, unsubstituted  (cytosol)
   Genes: 1580__SBML_DOTvSBML_DOT__peg_._1317 and 1580__SBML_DOTvSBML_DOT__peg_._1907

16. Teichoic acid (D-alanine substituted) export (rxn10196_c), EC 3.6.3.40
   Prenol-45n teichoic acid-alanine substituted + Peptidoglycan polymer (n-1 subunits) <-> H+ + Undecaprenylphosphate + glycerol teichoic acid (n=45), linked, D-ala substituted  (cytosol)
   Genes: 1580__SBML_DOTvSBML_DOT__peg_._1317 and 1580__SBML_DOTvSBML_DOT__peg_._1907

17. Peptidoglycan subunit synthesis (rxn10199_c)
   Undecaprenyl-diphospho-N-acetylmuramoyl--N-acetylglucosamine-L-ala-D-glu-meso-2-6-diaminopimeloyl-D-ala-D-ala + Peptidoglycan polymer (n-1 subunits) <-> Bactoprenyl diphosphate + Peptidoglycan polymer (n subunits)  (cytosol)
   Genes: 1580__SBML_DOTvSBML_DOT__peg_._1108 or 1580__SBML_DOTvSBML_DOT__peg_._1455

18. methionyl aminopeptidase (rxn12644_c)
   H2O + ala-L-Thr-L <-> L-Alanine + L-Threonine  (cytosol)
   Genes: (1580__SBML_DOTvSBML_DOT__peg_._428 or 1580__SBML_DOTvSBML_DOT__peg_._518) or 1580__SBML_DOTvSBML_DOT__peg_._1611

19. aminopeptidase (rxn12639_c), EC 3.4.13.18
   H2O + Ala-Gln <-> L-Alanine + L-Glutamine  (cytosol)
   Genes: (1580__SBML_DOTvSBML_DOT__peg_._428 or 1580__SBML_DOTvSBML_DOT__peg_._518) or 1580__SBML_DOTvSBML_DOT__peg_._1611

20. aminopeptidase (rxn12633_c), EC 3.4.13.18
   H2O + ala-L-asp-L <-> L-Alanine + L-Aspartate  (cytosol)
   Genes: (1580__SBML_DOTvSBML_DOT__peg_._428 or 1580__SBML_DOTvSBML_DOT__peg_._518) or 1580__SBML_DOTvSBML_DOT__peg_._1611

21. aminopeptidase (rxn12642_c), EC 3.4.13.18
   H2O + Ala-His <-> L-Alanine + L-Histidine  (cytosol)
   Genes: (1580__SBML_DOTvSBML_DOT__peg_._428 or 1580__SBML_DOTvSBML_DOT__peg_._518) or 1580__SBML_DOTvSBML_DOT__peg_._1611

22. methionyl aminopeptidase (rxn12636_c)
   H2O + H+ + met-L-ala-L <-> L-Alanine + L-Methionine  (cytosol)
   Genes: (1580__SBML_DOTvSBML_DOT__peg_._428 or 1580__SBML_DOTvSBML_DOT__peg_._518) or 1580__SBML_DOTvSBML_DOT__peg_._1611

23. aminopeptidase (rxn12635_c), EC 3.4.13.18
   H2O + Gly-Met <-> Glycine + L-Methionine  (cytosol)
   Genes: (1580__SBML_DOTvSBML_DOT__peg_._428 or 1580__SBML_DOTvSBML_DOT__peg_._518) or 1580__SBML_DOTvSBML_DOT__peg_._1611

24. Gly-Leu aminopeptidase (rxn12845_c), EC 3.4.11.2
   H2O + Gly-Leu <-> Glycine + L-Leucine  (cytosol)
   Genes: (1580__SBML_DOTvSBML_DOT__peg_._428 or 1580__SBML_DOTvSBML_DOT__peg_._518) or 1580__SBML_DOTvSBML_DOT__peg_._1611

25. Glycodeoxycholate amidohydrolase (rxn03094_c), EC 3.5.1.24
   H2O + Glycodeoxycholate <-> Glycine + Deoxycholate  (cytosol)
   Genes: 1580__SBML_DOTvSBML_DOT__peg_._1063 or 1580__SBML_DOTvSBML_DOT__peg_._1309 or 1580__SBML_DOTvSBML_DOT__peg_._2257 or 1580__SBML_DOTvSBML_DOT__peg_._977 or 1580__SBML_DOTvSBML_DOT__peg_._978

26. methionyl aminopeptidase (rxn12645_c)
   H2O + gly-asn-L <-> Glycine + L-Asparagine  (cytosol)
   Genes: (1580__SBML_DOTvSBML_DOT__peg_._428 or 1580__SBML_DOTvSBML_DOT__peg_._518) or 1580__SBML_DOTvSBML_DOT__peg_._1611

27. Taurodeoxycholate amidohydrolase (rxn03095_c), EC 3.5.1.24
   H2O + Taurodeoxycholate <-> Taurine + Deoxycholate  (cytosol)
   Genes: 1580__SBML_DOTvSBML_DOT__peg_._1063 or 1580__SBML_DOTvSBML_DOT__peg_._1309 or 1580__SBML_DOTvSBML_DOT__peg_._2257 or 1580__SBML_DOTvSBML_DOT__peg_._977 or 1580__SBML_DOTvSBML_DOT__peg_._978

28. thiazole phosphate synthesis (rxn09310_c)
   ATP + L-Tyrosine + L-Cysteine + 1-deoxy-D-xylulose5-phosphate -> H2O + CO2 + PPi + AMP + L-Alanine + 2 H+ + 4-Methyl-5--2-phosphoethyl-thiazole + 4-Hydroxy-benzylalcohol  (cytosol)
   Genes: 1580__SBML_DOTvSBML_DOT__peg_._1173

29. O-Acylcarnitine acylhydrolase (rxn06062_c), EC 3.1.1.28
   H2O + O-Acylcarnitine <-> Carboxylic acid + H+ + Carnitine  (cytosol)
   Genes: 1580__SBML_DOTvSBML_DOT__peg_._558

30. Acyl-CoA hydrolase (rxn05824_c), EC 3.1.2.18, 3.1.2.19, 3.1.2.20
   H2O + Acyl-CoA <-> CoA + Carboxylic acid + 2 H+  (cytosol)
   Genes: 1580__SBML_DOTvSBML_DOT__peg_._2652

31. rxn07056 (rxn07056_c), EC 3.5.1.1, 3.5.1.12, 3.5.1.19
   H2O + Amide <-> NH3 + Carboxylic acid  (cytosol)
   Genes: 1580__SBML_DOTvSBML_DOT__peg_._270 or 1580__SBML_DOTvSBML_DOT__peg_._271 or 1580__SBML_DOTvSBML_DOT__peg_._472 or 1580__SBML_DOTvSBML_DOT__peg_._637

32. FACOAL160(ISO) (rxn05250_c), EC 6.2.1.3
   ATP + CoA + fa6 -> PPi + AMP + fa6coa  (cytosol)
   Genes: 1580__SBML_DOTvSBML_DOT__peg_._254

33. 14-methyl-pentadecanoyl-ACP:[acyl-carrier-protein] transferase (rxn05456_c), EC 2.3.1.0
   CoA + 2 H+ + 14-methyl-pentadecanoyl-ACP <-> fa6coa + ACP  (cytosol)
   Genes: 1580__SBML_DOTvSBML_DOT__peg_._1557

34. [Acyl-carrier-protein] acetyltransferase (rxn05457_c)
   CoA + Myristoyl-ACP <-> Myristoyl-CoA + ACP  (cytosol)
   Genes: 1580__SBML_DOTvSBML_DOT__peg_._1557

35. stearyl-ACP:[acyl-carrier-protein] transferase (rxn05459_c), EC 2.3.1.3
   CoA + H+ + Octodecanoyl-ACP <-> strcoa + ACP  (cytosol)
   Genes: 1580__SBML_DOTvSBML_DOT__peg_._1557

36. 13-methyl-tetra-decanoyl-ACP:[acyl-carrier-protein] transferase (rxn05453_c), EC 2.3.1.0
   CoA + 2 H+ + 13-methyl-tetra-decanoyl-ACP <-> fa3coa + ACP  (cytosol)
   Genes: 1580__SBML_DOTvSBML_DOT__peg_._1557

37. 2-methylbutanoyl-CoA:[acyl-carrier-protein] transferase (rxn05358_c), EC 2.3.1.0
   2-Methylbutyryl-CoA + ACP <-> CoA + H+ + 2-methylbutyryl-ACP  (cytosol)
   Genes: 1580__SBML_DOTvSBML_DOT__peg_._1557

38. 4-methyl-3-oxo-hexanoyl-ACP:malonyl-[acyl-carrier-protein] C-acyltransferase (decarboxylating) (rxn05359_c), EC 2.3.1.0
   Malonyl-acyl-carrierprotein- + 2-methylbutyryl-ACP -> CO2 + ACP + 4-methyl-3-oxo-hexanoyl-ACP  (cytosol)
   Genes: 1580__SBML_DOTvSBML_DOT__peg_._1555 and 1580__SBML_DOTvSBML_DOT__peg_._1559

39. 2-methylpropionyl-CoA:[acyl-carrier-protein] transferase (rxn05408_c), EC 2.3.1.0
   Isobutyryl-CoA + ACP <-> CoA + H+ + isobutyryl-ACP  (cytosol)
   Genes: 1580__SBML_DOTvSBML_DOT__peg_._1557

40. 2-methylpropionyl-ACP:malonyl-[acyl-carrier-protein] C-acyltransferase (decarboxylating) (rxn05409_c), EC 2.3.1.0
   Malonyl-acyl-carrierprotein- + isobutyryl-ACP -> CO2 + ACP + 4-methyl-3-oxo-pentanoyl-ACP  (cytosol)
   Genes: 1580__SBML_DOTvSBML_DOT__peg_._1555 and 1580__SBML_DOTvSBML_DOT__peg_._1559

41. 14-methyl-hexa-decanoyl-ACP:[acyl-carrier-protein] transferase (rxn05452_c), EC 2.3.1.0
   CoA + 2 H+ + 14-methyl-hexa-decanoyl-ACP <-> fa12coa + ACP  (cytosol)
   Genes: 1580__SBML_DOTvSBML_DOT__peg_._1557

42. anteisoheptadecanoyl-glycerol-3-phosphate O-acyltransferase (rxn10206_c), EC 2.3.1.15
   Glycerol-3-phosphate + fa12coa -> CoA + 1-anteisoheptadecanoyl-sn-glycerol 3-phosphate  (cytosol)

43. anteisoheptadecanoyl-1-acylglycerol-3-phosphate O-acyltransferase (rxn10215_c), EC 2.3.1.51
   fa12coa + 1-anteisoheptadecanoyl-sn-glycerol 3-phosphate -> CoA + H+ + 1,2-dianteisoheptadecanoyl-sn-glycerol 3-phosphate  (cytosol)

44. anteisoheptadecanoyl-Diacylglycerol kinase (rxn10254_c), EC 2.7.1.107
   ATP + 1,2-Dianteisoheptadecanoyl-sn-glycerol <-> ADP + 1,2-dianteisoheptadecanoyl-sn-glycerol 3-phosphate  (cytosol)
   Genes: 1580__SBML_DOTvSBML_DOT__peg_._1327

45. anteisoheptadecanoyl-phosphatidate cytidylyltransferase (rxn10221_c), EC 2.7.7.41
   CTP + 1,2-dianteisoheptadecanoyl-sn-glycerol 3-phosphate <-> PPi + H+ + CDP-1,2-dianteisoheptadecanoylglycerol  (cytosol)
   Genes: 1580__SBML_DOTvSBML_DOT__peg_._1272

46. anteisoheptadecanoyl-CDPdiacylglycerol:sn-glycerol-3-phosphate 3-phosphatidyltransferase (rxn10260_c), EC 2.7.8.5
   Glycerol-3-phosphate + CDP-1,2-dianteisoheptadecanoylglycerol <-> CMP + Dianteisoheptadecanoylphosphatidylglycerophosphate  (cytosol)
   Genes: 1580__SBML_DOTvSBML_DOT__peg_._1788

47. anteisoheptadecanoyl-Phosphatidylglycerophosphate phosphohydrolase (rxn10266_c), EC 3.1.3.27
   H2O + Dianteisoheptadecanoylphosphatidylglycerophosphate -> Phosphate + H+ + Dianteisoheptadecanoylphosphatidylglycerol  (cytosol)

48. anteisoheptadecanoyl-cardiolipin synthase (rxn10338_c)
   2 Dianteisoheptadecanoylphosphatidylglycerol -> Glycerol + Anteisoheptadecanoylcardiolipin (B. subtilis)  (cytosol)

49. Glycerophosphodiester phosphodiesterase (Glycerophosphoglycerol) (rxn08669_c), EC 3.1.4.46
   H2O + Glycerophosphoglycerol <-> H+ + Glycerol-3-phosphate + Glycerol  (cytosol)
   Genes: 1580__SBML_DOTvSBML_DOT__peg_._1622 or 1580__SBML_DOTvSBML_DOT__peg_._1816 or 1580__SBML_DOTvSBML_DOT__peg_._1817 or 1580__SBML_DOTvSBML_DOT__peg_._2543

50. isopentadecanoyl-CDPdiacylglycerol:sn-glycerol-3-phosphate 3-phosphatidyltransferase (rxn10262_c), EC 2.7.8.5
   Glycerol-3-phosphate + CDP-1,2-diisopentadecanoylglycerol <-> CMP + Diisopentadecanoylphosphatidylglycerophosphate  (cytosol)
   Genes: 1580__SBML_DOTvSBML_DOT__peg_._1788

51. anteisopentadecanoyl-CDPdiacylglycerol:sn-glycerol-3-phosphate 3-phosphatidyltransferase (rxn10263_c), EC 2.7.8.5
   Glycerol-3-phosphate + CDP-1,2-dianteisopentadecanoylglycerol <-> CMP + Dianteisopentadecanoylphosphatidylglycerophosphate  (cytosol)
   Genes: 1580__SBML_DOTvSBML_DOT__peg_._1788

52. Phosphatidylglycerol synthase (n-C16:0) (rxn09111_c), EC 2.7.8.5
   Glycerol-3-phosphate + CDP-1,2-dihexadecanoylglycerol <-> CMP + Phosphatidylglycerophosphate dihexadecanoyl  (cytosol)
   Genes: 1580__SBML_DOTvSBML_DOT__peg_._1788

53. Phosphatidylglycerol synthase (n-C18:1) (rxn09114_c), EC 2.7.8.5
   Glycerol-3-phosphate + CDP-1,2-dioctadec-11-enoylglycerol <-> CMP + Phosphatidylglycerophosphate dioctadec-11-enoyl  (cytosol)
   Genes: 1580__SBML_DOTvSBML_DOT__peg_._1788

54. isohexadecanoyl-CDPdiacylglycerol:sn-glycerol-3-phosphate 3-phosphatidyltransferase (rxn10264_c), EC 2.7.8.5
   Glycerol-3-phosphate + CDP-1,2-diisohexadecanoylglycerol <-> CMP + Diisohexadecanoylphosphatidylglycerophosphate  (cytosol)
   Genes: 1580__SBML_DOTvSBML_DOT__peg_._1788

55. Phosphatidylglycerol synthase (n-C18:0) (rxn09113_c), EC 2.7.8.5
   Glycerol-3-phosphate + CDP-1,2-dioctadecanoylglycerol <-> CMP + Phosphatidylglycerophosphate dioctadecanoyl  (cytosol)
   Genes: 1580__SBML_DOTvSBML_DOT__peg_._1788

56. Phosphatidylglycerol synthase (n-C14:1) (rxn09110_c), EC 2.7.8.5
   Glycerol-3-phosphate + CDP-1,2-ditetradec-7-enoylglycerol <-> CMP + Phosphatidylglycerophosphate ditetradec-7-enoyl  (cytosol)
   Genes: 1580__SBML_DOTvSBML_DOT__peg_._1788

57. Phosphatidylglycerol synthase (n-C14:0) (rxn09109_c), EC 2.7.8.5
   Glycerol-3-phosphate + CDP-1,2-ditetradecanoylglycerol <-> CMP + Phosphatidylglycerophosphate ditetradecanoyl  (cytosol)
   Genes: 1580__SBML_DOTvSBML_DOT__peg_._1788

58. isoheptadecanoyl-CDPdiacylglycerol:sn-glycerol-3-phosphate 3-phosphatidyltransferase (rxn10259_c), EC 2.7.8.5
   Glycerol-3-phosphate + CDP-1,2-diisoheptadecanoylglycerol <-> CMP + Diisoheptadecanoylphosphatidylglycerophosphate  (cytosol)
   Genes: 1580__SBML_DOTvSBML_DOT__peg_._1788

59. isoheptadecanoyl-Phosphatidylglycerophosphate phosphohydrolase (rxn10265_c), EC 3.1.3.27
   H2O + Diisoheptadecanoylphosphatidylglycerophosphate -> Phosphate + H+ + Diisoheptadecanoylphosphatidylglycerol  (cytosol)

60. isoheptadecanoyl-cardiolipin synthase (rxn10337_c)
   2 Diisoheptadecanoylphosphatidylglycerol -> Glycerol + Isoheptadecanoylcardiolipin (B. subtilis)  (cytosol)

61. isotetradecanoyl-CDPdiacylglycerol:sn-glycerol-3-phosphate 3-phosphatidyltransferase (rxn10261_c), EC 2.7.8.5
   Glycerol-3-phosphate + CDP-1,2-diisotetradecanoylglycerol <-> CMP + Diisotetradecanoylphosphatidylglycerophosphate  (cytosol)
   Genes: 1580__SBML_DOTvSBML_DOT__peg_._1788

62. Phosphatidylglycerol synthase (n-C12:0) (rxn09108_c), EC 2.7.8.5
   Glycerol-3-phosphate + CDP-1,2-didodecanoylglycerol <-> CMP + Phosphatidylglycerophosphate didodecanoyl  (cytosol)
   Genes: 1580__SBML_DOTvSBML_DOT__peg_._1788

63. Phosphatidylglycerol synthase (n-C16:1) (rxn09112_c), EC 2.7.8.5
   Glycerol-3-phosphate + CDP-1,2-dihexadec-9-enoylglycerol <-> CMP + Phosphatidylglycerophosphate dihexadec-9-enoyl  (cytosol)
   Genes: 1580__SBML_DOTvSBML_DOT__peg_._1788

64. Lysophospholipase L2 (2-acylglycerophosphotidate, n-C18:0) (rxn08822_c), EC 3.1.1.5
   2 H+ + Glycerol-3-phosphate + ocdca -> H2O + 2-octadecanoyl-sn-glycerol 3-phosphate  (cytosol)

65. Phospholipase A1 (phosphatidate, n-C18:0) (periplasm) (rxn09128_c), EC 3.1.1.32
   H+ + ocdca + 2-octadecanoyl-sn-glycerol 3-phosphate -> H2O + 1,2-dioctadecanoyl-sn-glycerol 3-phosphate  (cytosol)

66. CDP-diacylglycerol synthetase (n-C18:0) (rxn08311_c), EC 2.7.7.41
   CTP + 1,2-dioctadecanoyl-sn-glycerol 3-phosphate <-> PPi + H+ + CDP-1,2-dioctadecanoylglycerol  (cytosol)
   Genes: 1580__SBML_DOTvSBML_DOT__peg_._1272

67. diacylglycerol kinase (n-C18:0) (rxn08299_c), EC 2.7.1.107
   ATP + 1,2-Diacyl-sn-glycerol dioctadecanoyl <-> ADP + 1,2-dioctadecanoyl-sn-glycerol 3-phosphate  (cytosol)
   Genes: 1580__SBML_DOTvSBML_DOT__peg_._1327

68. isoheptadecanoyl-glycerol-3-phosphate O-acyltransferase (rxn10205_c), EC 2.3.1.15
   Glycerol-3-phosphate + fa11coa -> CoA + 1-isoheptadecanoyl-sn-glycerol 3-phosphate  (cytosol)

69. isoheptadecanoyl-1-acylglycerol-3-phosphate O-acyltransferase (rxn10214_c), EC 2.3.1.51
   fa11coa + 1-isoheptadecanoyl-sn-glycerol 3-phosphate -> CoA + H+ + 1,2-diisoheptadecanoyl-sn-glycerol 3-phosphate  (cytosol)

70. isoheptadecanoyl-Diacylglycerol kinase (rxn10253_c), EC 2.7.1.107
   ATP + 1,2-Diisoheptadecanoyl-sn-glycerol <-> ADP + 1,2-diisoheptadecanoyl-sn-glycerol 3-phosphate  (cytosol)
   Genes: 1580__SBML_DOTvSBML_DOT__peg_._1327

71. isoheptadecanoyl-phosphatidate cytidylyltransferase (rxn10220_c), EC 2.7.7.41
   CTP + 1,2-diisoheptadecanoyl-sn-glycerol 3-phosphate <-> PPi + H+ + CDP-1,2-diisoheptadecanoylglycerol  (cytosol)
   Genes: 1580__SBML_DOTvSBML_DOT__peg_._1272

72. isoheptadecanoyl-CDPdiacylglycerol-serine O-phosphatidyltransferase (rxn10226_c), EC 2.7.8.8
   L-Serine + CDP-1,2-diisoheptadecanoylglycerol -> CMP + 2 H+ + Diisoheptadecanoylphosphatidylserine  (cytosol)

73. isoheptadecanoyl-phosphatidylserine decarboxylase (rxn10232_c), EC 4.1.1.65
   2 H+ + Diisoheptadecanoylphosphatidylserine -> CO2 + Diisoheptadecanoylphosphatidylethanolamine  (cytosol)

74. anteisoheptadecanoyl-CDPdiacylglycerol-serine O-phosphatidyltransferase (rxn10227_c), EC 2.7.8.8
   L-Serine + CDP-1,2-dianteisoheptadecanoylglycerol -> CMP + 2 H+ + Dianteisoheptadecanoylphosphatidylserine  (cytosol)

75. anteisoheptadecanoyl-phosphatidylserine decarboxylase (rxn10233_c), EC 4.1.1.65
   2 H+ + Dianteisoheptadecanoylphosphatidylserine -> CO2 + Dianteisoheptadecanoylphosphatidylethanolamine  (cytosol)

76. 12-methyl-tetra-decanoyl-ACP:[acyl-carrier-protein] transferase (rxn05451_c), EC 2.3.1.0
   CoA + 2 H+ + 12-methyl-tetra-decanoyl-ACP <-> fa4coa + ACP  (cytosol)
   Genes: 1580__SBML_DOTvSBML_DOT__peg_._1557

77. 12-methyl-tridecanoyl-ACP:[acyl-carrier-protein] transferase (rxn05455_c), EC 2.3.1.0
   CoA + 2 H+ + 12-methyl-tridecanoyl-ACP <-> fa1coa + ACP  (cytosol)
   Genes: 1580__SBML_DOTvSBML_DOT__peg_._1557

78. 15-methyl-hexa-decanoyl-ACP:[acyl-carrier-protein] transferase (rxn05454_c), EC 2.3.1.0
   CoA + 2 H+ + 15-methyl-hexa-decanoyl-ACP <-> fa11coa + ACP  (cytosol)
   Genes: 1580__SBML_DOTvSBML_DOT__peg_._1557

79. 3-methylbutanoyl-CoA:[acyl-carrier-protein] transferase (rxn05383_c), EC 2.3.1.0
   Isovaleryl-CoA + ACP <-> CoA + H+ + isovaleryl-ACP  (cytosol)
   Genes: 1580__SBML_DOTvSBML_DOT__peg_._1557

80. 3-methylbutanoyl-ACP:malonyl-[acyl-carrier-protein] C-acyltransferase (decarboxylating) (rxn05384_c), EC 2.3.1.0
   Malonyl-acyl-carrierprotein- + isovaleryl-ACP -> CO2 + ACP + 5-methyl-3-oxo-hexanoyl-ACP  (cytosol)
   Genes: 1580__SBML_DOTvSBML_DOT__peg_._1555 and 1580__SBML_DOTvSBML_DOT__peg_._1559

81. 5-methyl-3-oxo-hexanoyl-ACP:NADP+ oxidoreductase (rxn05385_c), EC 1.1.1.0
   NADPH + H+ + 5-methyl-3-oxo-hexanoyl-ACP -> NADP + 5-methyl-3-hydroxy-hexanoyl-ACP  (cytosol)

82. 5-methyl-3-hydroxy-hexanoyl-ACP hydro-lyase (rxn05386_c), EC 4.2.1.0
   5-methyl-3-hydroxy-hexanoyl-ACP -> H2O + 5-methyl-trans-hex-2-enoyl-ACP  (cytosol)

83. 5-methyl-trans-hex-2-enoyl-ACP:NAD+ oxidoreductase (A-specific) (rxn05439_c), EC 1.3.1.0
   NADH + H+ + 5-methyl-trans-hex-2-enoyl-ACP -> NAD + 5-methyl-hexanoyl-ACP  (cytosol)
   Genes: 1580__SBML_DOTvSBML_DOT__peg_._1549

84. 5-methyl-hexanoyl-ACP:malonyl-[acyl-carrier-protein] C-acyltransferase (decarboxylating) (rxn05388_c), EC 2.3.1.0
   Malonyl-acyl-carrierprotein- + 5-methyl-hexanoyl-ACP -> CO2 + ACP + 7-methyl-3-oxo-octanoyl-ACP  (cytosol)
   Genes: 1580__SBML_DOTvSBML_DOT__peg_._1555 and 1580__SBML_DOTvSBML_DOT__peg_._1559

85. 7-methyl-3-oxo-octanoyl-ACP:NADP+ oxidoreductase (rxn05389_c), EC 1.1.1.0
   NADPH + H+ + 7-methyl-3-oxo-octanoyl-ACP -> NADP + 7-methyl-3-hydroxy-octanoyl-ACP  (cytosol)

86. 7-methyl-3-hydroxy-octanoyl-ACP hydro-lyase (rxn05390_c), EC 4.2.1.0
   7-methyl-3-hydroxy-octanoyl-ACP -> H2O + 7-methyl-trans-oct-2-enoyl-ACP  (cytosol)

87. 7-methyl-trans-oct-2-enoyl-ACP:NAD+ oxidoreductase (A-specific) (rxn05440_c), EC 1.3.1.0
   NADH + H+ + 7-methyl-trans-oct-2-enoyl-ACP -> NAD + 7-methyl-octanoyl-ACP  (cytosol)
   Genes: 1580__SBML_DOTvSBML_DOT__peg_._1549

88. 7-methyl-octanoyl-ACP:malonyl-[acyl-carrier-protein] C-acyltransferase (decarboxylating) (rxn05392_c), EC 2.3.1.0
   Malonyl-acyl-carrierprotein- + 7-methyl-octanoyl-ACP -> CO2 + ACP + 9-methyl-3-oxo-decanoyl-ACP  (cytosol)
   Genes: 1580__SBML_DOTvSBML_DOT__peg_._1555 and 1580__SBML_DOTvSBML_DOT__peg_._1559

89. 9-methyl-3-oxo-decanoyl-ACP:NADP+ oxidoreductase (rxn05393_c), EC 1.1.1.0
   NADPH + H+ + 9-methyl-3-oxo-decanoyl-ACP -> NADP + 9-methyl-3-hydroxy-decanoyl-ACP  (cytosol)

90. 9-methyl-3-hydroxy-decanoyl-ACP hydro-lyase (rxn05394_c), EC 4.2.1.0
   9-methyl-3-hydroxy-decanoyl-ACP -> H2O + 9-methyl-trans-dec-2-enoyl-ACP  (cytosol)

91. 9-methyl-trans-dec-2-enoyl-ACP:NAD+ oxidoreductase (A-specific) (rxn05441_c), EC 1.3.1.0
   NADH + H+ + 9-methyl-trans-dec-2-enoyl-ACP -> NAD + 9-methyl-decanoyl-ACP  (cytosol)
   Genes: 1580__SBML_DOTvSBML_DOT__peg_._1549

92. 9-methyl-decanoyl-ACP:malonyl-[acyl-carrier-protein] C-acyltransferase (decarboxylating) (rxn05396_c), EC 2.3.1.0
   Malonyl-acyl-carrierprotein- + 9-methyl-decanoyl-ACP -> CO2 + ACP + 11-methyl-3-oxo-dodecanoyl-ACP  (cytosol)
   Genes: 1580__SBML_DOTvSBML_DOT__peg_._1555 and 1580__SBML_DOTvSBML_DOT__peg_._1559

93. 11-methyl-3-oxo-dodecanoyl-ACP:NADP+ oxidoreductase (rxn05397_c), EC 1.1.1.0
   NADPH + H+ + 11-methyl-3-oxo-dodecanoyl-ACP -> NADP + 11-methyl-3-hydroxy-dodecanoyl-ACP  (cytosol)

94. 11-methyl-3-hydroxy-dodecanoyl-ACP hydro-lyase (rxn05398_c), EC 4.2.1.0
   11-methyl-3-hydroxy-dodecanoyl-ACP -> H2O + 11-methyl-trans-dodec-2-enoyl-ACP  (cytosol)

95. 11-methyl-trans-dodec-2-enoyl-ACP:NAD+ oxidoreductase (A-specific) (rxn05442_c), EC 1.3.1.0
   NADH + H+ + 11-methyl-trans-dodec-2-enoyl-ACP -> NAD + 11-methyl-dodecanoyl-ACP  (cytosol)
   Genes: 1580__SBML_DOTvSBML_DOT__peg_._1549

96. 11-methyl-dodecanoyl-ACP:malonyl-[acyl-carrier-protein] C-acyltransferase (decarboxylating) (rxn05400_c), EC 2.3.1.0
   Malonyl-acyl-carrierprotein- + 11-methyl-dodecanoyl-ACP -> CO2 + ACP + 13-methyl-3-oxo-tetra-decanoyl-ACP  (cytosol)
   Genes: 1580__SBML_DOTvSBML_DOT__peg_._1555 and 1580__SBML_DOTvSBML_DOT__peg_._1559

97. 13-methyl-3-oxo-tetra-decanoyl-ACP:NADP+ oxidoreductase (rxn05401_c), EC 1.1.1.0
   NADPH + H+ + 13-methyl-3-oxo-tetra-decanoyl-ACP -> NADP + 13-methyl-3-hydroxy-tetra-decanoyl-ACP  (cytosol)

98. 13-methyl-3-hydroxy-tetra-decanoyl-ACP hydro-lyase (rxn05402_c), EC 4.2.1.0
   13-methyl-3-hydroxy-tetra-decanoyl-ACP -> H2O + 13-methyl-trans-tetra-dec-2-enoyl-ACP  (cytosol)

99. 13-methyl-trans-tetra-dec-2-enoyl-ACP:NAD+ oxidoreductase (A-specific) (rxn05443_c), EC 1.3.1.0
   NADH + H+ + 13-methyl-trans-tetra-dec-2-enoyl-ACP -> NAD + 13-methyl-tetra-decanoyl-ACP  (cytosol)
   Genes: 1580__SBML_DOTvSBML_DOT__peg_._1549